One subsystem of akk_GCF_000020225.1 (Zhangjyfree/fast-mic-manuscript), a genome-scale metabolic model of an organism or community that the file does not name: 9 reactions and 2 genes.

- Glucose-1-phosphate <=> D-glucose-6-phosphate in the cytosol. alpha-D-Glucose 1-phosphate 1,6-phosphomutase (EC 5.4.2.2), encoded by NC_010655_1_156.
- D-glucose-6-phosphate <=> D-fructose-6-phosphate in the cytosol. D-glucose-6-phosphate aldose-ketose-isomerase (EC 5.3.1.9), encoded by NC_010655_1_1985.
- beta-D-Glucose 6-phosphate <=> D-fructose-6-phosphate in the cytosol. beta-D-Glucose 6-phosphate ketol-isomerase (EC 5.3.1.9), encoded by NC_010655_1_1985.
- D-glucose-6-phosphate <=> beta-D-Glucose 6-phosphate in the cytosol. alpha-D-Glucose 6-phosphate ketol-isomerase (EC 5.3.1.9), encoded by NC_010655_1_1985.
- Glucose-1-phosphate <=> beta-D-Glucose 6-phosphate in the cytosol. alpha-D-glucose 1,6-phosphomutase (EC 5.4.2.2), encoded by NC_010655_1_156.
- Ribose 1-phosphate <=> ribose-5-phosphate in the cytosol. D-Ribose 1,5-phosphomutase (EC 5.4.2.2), encoded by NC_010655_1_156.
- alpha-D-Hexose 1-phosphate <=> alpha-D-Hexose 6-phosphate in the cytosol. alpha-D-Hexose 1-phosphate 1,6-phosphomutase (EC 5.4.2.2), encoded by NC_010655_1_156.
- Ribose 1-phosphate <=> alpha-D-Ribose 5-phosphate in the cytosol. D-Ribose 1,5-phosphomutase (EC 5.4.2.2), encoded by NC_010655_1_156.
- 6-O-phosphonato-alpha-D-glucopyranose <=> 6-O-phosphonato-beta-D-fructofuranose in the cytosol. alpha-D-Glucose 6-phosphate ketol-isomerase (EC 5.3.1.9), encoded by NC_010655_1_1985.

Subsystem: sucrose degradation II (sucrose synthase)